SRR9275069.asm1 (Gibbons-Lab/2021_microbiome_course_data): Nucleotide Metabolism
Organism: an organism or community that the file does not name
14 reactions and 14 genes.
The model file names no subsystems; reactions are grouped by the subsystem or pathway that their identifiers have in BiGG, VMH, KEGG or MetaCyc, so a group may be only a fragment of its pathway.

- AMP + Inorganic triphosphate ⇌ ADP + Diphosphate in the cytosol. Adenylate kinase (Inorganic triphosphate) (EC 2.7.4.3), encoded by k141_10_27.
- AMP + Inorganic triphosphate ⇌ ADP + Diphosphate in the cytosol. Adenylate kinase (Inorganic triphosphate), encoded by k141_10_27.
- ADPribose + H2O → AMP + Alpha-D-Ribose 5-phosphate + 2 H+ in the cytosol. ADPribose diphosphatase, encoded by k141_31_26.
- 5-amino-1-(5-phospho-D-ribosyl)imidazole + ATP + Bicarbonate → 5-amino-1-(5-phospho-D-ribosyl)imidazole-4-carboxylate + ADP + H+ + Phosphate in the cytosol. NCAIR synthetase and NCAIR mutase, encoded by k141_31_171 and k141_31_172.
- L-Aspartate + Carbamoyl phosphate → N-Carbamoyl-L-aspartate + H+ + Phosphate in the cytosol. Aspartate carbamoyltransferase, encoded by k141_51_16.
- ATP + Pyridoxamine → ADP + Pyridoxamine 5'-phosphate + H+ in the cytosol. ATP pyridoxal 5'-phosphotransferase, encoded by k141_13_78.
- ATP + Ammonium + UTP → ADP + CTP + 2 H+ + Phosphate in the cytosol. CTP synthase  NH3 (EC 6.3.4.2), encoded by k141_50_61.
- Cytidine + DGTP ⇌ CMP + DGDP + H+ in the cytosol. Cytidylate kinase (dCMP,dGTP), no gene assigned.
- (S)-Dihydroorotate + NAD+ → H+ + NADH + Orotate in the cytosol. Dihydoorotic acid dehydrogenase NAD, encoded by k141_51_20 and k141_51_21.
- ATP + L-Glutamate + TRNA (Glu) → AMP + L-Glutamyl-tRNA(Glu) + Diphosphate in the cytosol. Glutamyl-tRNA synthetase, encoded by k141_48_215.
- 5-Methylcytosine + H2O + H+ → Ammonium + Thymine in the cytosol. 5-Methylcytosine aminohydrolase (EC 3.5.4.1), encoded by k141_22_93 or k141_48_10.
- DTTP + NAD+ ⇌ DTDP + NADP+ + H+ in the cytosol. NAD kinase dTTP, encoded by k141_31_84.
- Phosphate + Xanthosine ⇌ Alpha-D-Ribose 1-phosphate + Xanthine in the cytosol. Purine-nucleoside phosphorylase (Xanthosine), no gene assigned.
- Cytidine + ITP → CMP + IDP + H+ in the cytosol. ITP cytidine 5'-phosphotransferase, encoded by k141_25_53.